Arginine and proline metabolism in Mesorhizobium ciceri bv. biserrulae (strain HAMBI 2942 / LMG 23838 / WSM1271)
Subsystem of Path2Models BMID000000140976, a genome-scale metabolic model of Mesorhizobium ciceri bv. biserrulae (strain HAMBI 2942 / LMG 23838 / WSM1271). It holds 67 reactions and 170 genes.
The model assigns no subsystems; reactions are grouped by the KEGG pathway of their KEGG reaction, so a group may be only a fragment of its pathway. Arrows are two-way because the pipeline did not curate directions.

1. 2-(Nomega-L-arginino)succinate arginine-lyase (fumarate-forming), EC 4.3.2.1
   L-argininium(1+) + fumarate(2-) ⇌ (N(omega)-L-arginino)succinate(1-)  (intracellular)
   Genes: Mesci_1561 or MetaCyc_GHQ5_1573_MONOMER

2. L-Citrulline:L-aspartate ligase (AMP-forming), EC 6.3.4.5
   H(+) + diphosphate(3-) + AMP + (N(omega)-L-arginino)succinate(1-) ⇌ L-citrulline zwitterion + ATP + L-aspartate(1-)  (intracellular)
   Genes: Mesci_0949 or MetaCyc_GHQ5_956_MONOMER

3. N-acetyl-L-citrulline amidohydrolase, EC 3.5.1.16, 3.5.1.-
   H2O + N-acetyl-L-citrullinate ⇌ L-citrulline zwitterion + acetate  (intracellular)
   Genes: Mesci_2377 or Mesci_2635 or Mesci_5240 or MetaCyc_GHQ5_2408_MONOMER or MetaCyc_GHQ5_2667_MONOMER or MetaCyc_GHQ5_3453_MONOMER or MetaCyc_GHQ5_5302_MONOMER

4. N2-Acetyl-L-ornithine amidohydrolase, EC 3.5.1.14, 3.5.1.16
   H2O + N(2)-acetyl-L-ornithine zwitterion ⇌ L-ornithinium(1+) + acetate  (intracellular)
   Genes: Mesci_2377 or Mesci_2635 or Mesci_5240 or Mesci_1595 or MetaCyc_GHQ5_2408_MONOMER or MetaCyc_GHQ5_2667_MONOMER or MetaCyc_GHQ5_3453_MONOMER or MetaCyc_GHQ5_5302_MONOMER

5. L-Arginine amidinohydrolase, EC 3.5.3.1
   H2O + L-argininium(1+) ⇌ L-ornithinium(1+) + urea  (intracellular)
   Genes: Mesci_0477 or Mesci_5620 or MetaCyc_GHQ5_480_MONOMER or MetaCyc_GHQ5_3779_MONOMER or MetaCyc_GHQ5_5682_MONOMER

6. N2-Acetyl-L-ornithine:L-glutamate N-acetyltransferase, EC 2.3.1.35
   L-ornithinium(1+) + N-acetyl-L-glutamate(2-) ⇌ N(2)-acetyl-L-ornithine zwitterion + L-glutamate  (intracellular)
   Genes: Mesci_1595 or Mesci_2377 or Mesci_2635 or Mesci_5240 or MetaCyc_GHQ5_1608_MONOMER

7. N2-Acetyl-L-ornithine:2-oxoglutarate aminotransferase, EC 2.6.1.11
   2-oxoglutarate + N(2)-acetyl-L-ornithine zwitterion ⇌ 2-acetamido-5-oxopentanoate + L-glutamate  (intracellular)
   Genes: Mesci_5987 or MetaCyc_GHQ5_6050_MONOMER

8. N-acetyl-L-glutamate-5-semialdehyde:NADP+ 5-oxidoreductase (phosphrylating), EC 1.2.1.38
   H(+) + N-acetyl-L-gamma-glutamyl phosphate(3-) + NADPH ⇌ 2-acetamido-5-oxopentanoate + NADP(+) + phosphate  (intracellular)
   Genes: Mesci_4441 or MetaCyc_GHQ5_4496_MONOMER

9. (S)-1-pyrroline-5-carboxylate:NADP+ oxidoreductase, EC 1.5.1.12
   2 H2O + (S)-1-pyrroline-5-carboxylate + NADP(+) ⇌ H(+) + NADPH + L-glutamate  (intracellular)
   Genes: Mesci_3431 or MetaCyc_GHQ5_3471_MONOMER

10. L-glutamate:NAD+ oxidoreductase (deaminating), EC 1.4.1.2, 1.4.1.3, 1.4.1.4
   H2O + NAD(+) + L-glutamate ⇌ H(+) + NADH(2-) + NH4(+) + 2-oxoglutarate  (intracellular)
   Genes: Mesci_1149 or Mesci_1877 or Mesci_1878 or Mesci_2249 or Mesci_3085 or Mesci_6223 or MetaCyc_GHQ5_1157_MONOMER

11. L-erythro-4-hydroxyglutamate:2-oxoglutarate aminotransferase, EC 2.6.1.1, 2.6.1.23
   2-oxoglutarate + 4-hydroxy-L-glutamate(1-) ⇌ L-glutamate + D-4-hydroxy-2-oxoglutarate  (intracellular)
   Genes: Mesci_2249 or Mesci_6223 or Mesci_3711

12. D-Aspartate:2-oxoglutarate aminotransferase, EC 2.6.1.21
   4-hydroxy-L-glutamate(1-) + oxaloacetate ⇌ D-4-hydroxy-2-oxoglutarate + D-aspartate(1-)  (intracellular)
   Genes: Mesci_3711 or Mesci_2249 or Mesci_6223

13. D-4-Hydroxy-2-oxoglutarate glyoxylate-lyase, EC 4.1.1.3, 4.1.2.14, 4.1.3.16
   pyruvate + glyoxylate ⇌ D-4-hydroxy-2-oxoglutarate  (intracellular)
   Genes: Mesci_1899

14. L-Glutamate:ammonia ligase (ADP-forming), EC 6.3.1.2
   H(+) + L-glutamine zwitterion + ADP + phosphate ⇌ NH4(+) + ATP + L-glutamate  (intracellular)
   Genes: Mesci_0358 or Mesci_1090 or Mesci_1839 or Mesci_2412 or Mesci_2489 or Mesci_3662 or Mesci_3664 or Mesci_5156 or Mesci_5180 or Mesci_3563 or MetaCyc_GHQ5_361_MONOMER or MetaCyc_GHQ5_2521_MONOMER or MetaCyc_GHQ5_3712_MONOMER or MetaCyc_GHQ5_1865_MONOMER or MetaCyc_GHQ5_3710_MONOMER or MetaCyc_GHQ5_5218_MONOMER

15. L-Glutamine amidohydrolase, EC 1.4.1.13, 1.4.7.1, 3.5.1.2, 3.5.1.38, 4.3.3.6, 6.3.5.4, 6.3.5.5
   H2O + L-glutamine zwitterion ⇌ NH4(+) + L-glutamate  (intracellular)
   Genes: Mesci_3563 or Mesci_0358 or Mesci_1090 or Mesci_1839 or Mesci_2412 or Mesci_2489 or Mesci_3662 or Mesci_3664 or Mesci_5156 or Mesci_5180 or MetaCyc_GHQ5_6505_MONOMER or MetaCyc_GHQ5_247_MONOMER or MetaCyc_GHQ5_1905_MONOMER or MetaCyc_GHQ5_2304_MONOMER or MetaCyc_GHQ5_2320_MONOMER or MetaCyc_GHQ5_4219_MONOMER or MetaCyc_GHQ5_4910_MONOMER or MetaCyc_GHQ5_5217_MONOMER or MetaCyc_GHQ5_5437_MONOMER or MetaCyc_GHQ5_5466_MONOMER or MetaCyc_GHQ5_5833_MONOMER or MetaCyc_GHQ5_1904_MONOMER or MetaCyc_GHQ5_3606_MONOMER or MetaCyc_GHQ5_5421_MONOMER

16. (S)-1-pyrroline-5-carboxylate:NAD+ oxidoreductase, EC 1.5.1.-, 1.5.1.12
   2 H2O + (S)-1-pyrroline-5-carboxylate + NAD(+) ⇌ H(+) + NADH(2-) + L-glutamate  (intracellular)
   Genes: Mesci_3431

17. acetyl-CoA:L-glutamate N-acetyltransferase, EC 2.1.4.1, 2.3.1.1
   H(+) + CoA + N-acetyl-L-glutamate(2-) ⇌ acetyl-CoA(4-) + L-glutamate  (intracellular)
   Genes: Mesci_1595 or MetaCyc_GHQ5_1608_MONOMER

18. acetyl-CoA:putrescine N-acetyltransferase, EC 2.3.1.57
   H(+) + N-acetylputrescinium + CoA ⇌ putrescine + acetyl-CoA(4-)  (intracellular)
   Genes: Mesci_2847

19. Agmatine amidinohydrolase, EC 3.5.3.11
   H2O + agmatinium(2+) ⇌ urea + putrescine  (intracellular)
   Genes: Mesci_0570 or Mesci_3731 or Mesci_4440 or MetaCyc_GHQ5_480_MONOMER or MetaCyc_GHQ5_574_MONOMER or MetaCyc_GHQ5_3779_MONOMER or MetaCyc_GHQ5_4495_MONOMER

20. L-ornithine carboxy-lyase (putrescine-forming), EC 4.1.1.17
   H(+) + L-ornithinium(1+) ⇌ putrescine + CO(2)  (intracellular)
   Genes: Mesci_1913 or Mesci_3129 or MetaCyc_GHQ5_1940_MONOMER

21. Urea amidohydrolase, EC 3.5.1.5
   2 H(+) + urea + H2O ⇌ CO(2) + 2 NH4(+)  (intracellular)
   Genes: Mesci_0527 or Mesci_0530 or Mesci_0533 or MetaCyc_GHQ5_531_MONOMER or MetaCyc_GHQ5_534_MONOMER or MetaCyc_GHQ5_537_MONOMER

22. ATP:carbamate phosphotransferase, EC 2.7.2.2
   2 H(+) + carbamoyl phosphate(2-) + ADP ⇌ CO(2) + NH4(+) + ATP  (intracellular)

23. N2-succinyl-L-arginine iminohydrolase (decarboxylating), EC 2.6.1.69, 3.5.3.23
   2 H(+) + N(2)-(3-carboxylatopropionyl)-L-arginine(1-) + 2 H2O ⇌ N(2)-succinyl-L-ornithinate(1-) + CO(2) + 2 NH4(+)  (intracellular)

24. Carbon-dioxide:ammonia ligase (ADP-forming,carbamate-phosphorylating), EC 6.3.4.16
   3 H(+) + carbamoyl phosphate(2-) + 2 ADP + phosphate ⇌ CO(2) + NH4(+) + H2O + 2 ATP  (intracellular)
   Genes: MetaCyc_GHQ5_2304_MONOMER or MetaCyc_GHQ5_2320_MONOMER

25. L-arginine carboxy-lyase (agmatine-forming), EC 4.1.1.19
   H(+) + L-argininium(1+) ⇌ CO(2) + agmatinium(2+)  (intracellular)

26. Agmatine iminohydrolase, EC 3.5.3.12
   H2O + agmatinium(2+) ⇌ N-carbamoylputrescinium(1+) + NH4(+)  (intracellular)
   Genes: Mesci_4769 or MetaCyc_GHQ5_4828_MONOMER

27. 4-Guanidinobutanamide amidohydrolase, EC 3.5.1.4
   H2O + 4-guanidiniumylbutanamide(1+) ⇌ 4-guanidinobutanoic acid zwitterion + NH4(+)  (intracellular)
   Genes: Mesci_0900 or Mesci_1752 or Mesci_1912 or Mesci_2684 or Mesci_5735 or MetaCyc_GHQ5_906_MONOMER or MetaCyc_GHQ5_1683_MONOMER or MetaCyc_GHQ5_1777_MONOMER or MetaCyc_GHQ5_1939_MONOMER or MetaCyc_GHQ5_2716_MONOMER or MetaCyc_GHQ5_3621_MONOMER or MetaCyc_GHQ5_5797_MONOMER

28. R07415, EC 1.4.3.-
   gamma-L-glutamylputrescinium(1+) + H2O + dioxygen ⇌ gamma-glutamyl-gamma-aminobutyraldehyde + NH4(+) + hydrogen peroxide  (intracellular)
   Genes: Mesci_1091 or Mesci_2410 or MetaCyc_GHQ5_1098_MONOMER

29. R07418, EC 1.2.1.-
   2 H(+) + 4-(L-gamma-glutamylamino)butanoate + NADPH ⇌ gamma-glutamyl-gamma-aminobutyraldehyde + H2O + NADP(+)  (intracellular)
   Genes: MetaCyc_GHQ5_2665_MONOMER

30. L-Proline:NADP+ 5-oxidoreductase, EC 1.5.1.2
   2 H(+) + (S)-1-pyrroline-5-carboxylate + NADPH ⇌ L-proline + NADP(+)  (intracellular)
   Genes: Mesci_2392 or Mesci_3431 or MetaCyc_GHQ5_2423_MONOMER

31. trans-4-Hydroxy-L-proline:NADP+ 5-oxidoreductase, EC 1.5.1.12, 1.5.1.2
   H(+) + H(+) + NADPH + 1-pyrroline-3-hydroxy-5-carboxylate ⇌ NADP(+) + trans-4-hydroxy-L-proline zwitterion  (intracellular)
   Genes: Mesci_2392

32. trans-4-Hydroxy-L-proline:NAD+ 5-oxidoreductase, EC 1.5.1.12, 1.5.1.2
   H(+) + H(+) + NADH(2-) + 1-pyrroline-3-hydroxy-5-carboxylate ⇌ NAD(+) + trans-4-hydroxy-L-proline zwitterion  (intracellular)
   Genes: Mesci_2392

33. trans-4-Hydroxy-L-proline 2-epimerase, EC 5.1.1.8
   cis-4-hydroxy-D-proline zwitterion ⇌ trans-4-hydroxy-L-proline zwitterion  (intracellular)
   Genes: Mesci_1233 or MetaCyc_GHQ5_1242_MONOMER

34. trans-4-Hydroxy-L-proline:(acceptor) oxidoreductase, EC 1.5.-.-, 1.5.1.12, 1.5.99.8
   H(+) + FADH2 + 1-pyrroline-3-hydroxy-5-carboxylate ⇌ trans-4-hydroxy-L-proline zwitterion + FAD  (intracellular)
   Genes: Mesci_2392

35. L-Proline:NAD+ 5-oxidoreductase, EC 1.5.1.2, 1.5.99.8
   H(+) + H(+) + NADH(2-) + (S)-1-pyrroline-5-carboxylate ⇌ L-proline + NAD(+)  (intracellular)
   Genes: Mesci_2392 or Mesci_3431

36. L-1-Pyrroline-3-hydroxy-5-carboxylate:NAD+ oxidoreductase, EC 1.5.1.-, 1.5.1.12
   2 H2O + NAD(+) + 1-pyrroline-3-hydroxy-5-carboxylate ⇌ H(+) + NADH(2-) + 4-hydroxy-L-glutamate(1-)  (intracellular)
   Genes: Mesci_3431 or MetaCyc_GHQ5_3471_MONOMER

37. L-1-Pyrroline-3-hydroxy-5-carboxylate:NADP+ oxidoreductase, EC 1.5.1.12
   2 H2O + NADP(+) + 1-pyrroline-3-hydroxy-5-carboxylate ⇌ H(+) + 4-hydroxy-L-glutamate(1-) + NADPH  (intracellular)
   Genes: Mesci_3431

38. L-erythro-4-Hydroxyglutamate:NAD+ oxidoreductase, EC 1.5.1.12, 1.5.99.8
   H2O + L-4-hydroxyglutamate semialdehyde + NAD(+) ⇌ 2 H(+) + NADH(2-) + 4-hydroxy-L-glutamate(1-)  (intracellular)
   Genes: Mesci_3431

39. L-Glutamate 5-semialdehyde:NAD+ oxidoreductase, EC 1.5.1.12
   H2O + L-glutamic 5-semialdehyde zwitterion + NAD(+) ⇌ 2 H(+) + NADH(2-) + L-glutamate  (intracellular)
   Genes: Mesci_3431

40. ATP:L-glutamate 5-phosphotransferase, EC 2.7.2.11
   ATP + L-glutamate ⇌ L-gamma-glutamyl phosphate(2-) + ADP  (intracellular)
   Genes: Mesci_1210 or MetaCyc_GHQ5_1219_MONOMER

41. L-glutamate-5-semialdehyde:NADP+ 5-oxidoreductase (phosphorylating), EC 1.2.1.41
   H(+) + L-gamma-glutamyl phosphate(2-) + NADPH ⇌ L-glutamic 5-semialdehyde zwitterion + NADP(+) + phosphate  (intracellular)
   Genes: Mesci_1211 or MetaCyc_GHQ5_1220_MONOMER

42. R03314
   H(+) + H2O + (S)-1-pyrroline-5-carboxylate ⇌ L-glutamic 5-semialdehyde zwitterion  (intracellular)

43. 4-Aminobutyraldehyde:NAD+ oxidoreductase, EC 1.2.1.3
   H2O + 4-ammoniobutanal + NADP(+) ⇌ 2 H(+) + 4-aminobutanoate + NADPH  (intracellular)
   Genes: Mesci_0274 or Mesci_1990 or Mesci_5394

44. 4-aminobutanal:NAD+ 1-oxidoreductase, EC 1.2.1.-, 1.2.1.19, 1.2.1.3
   H2O + 4-ammoniobutanal + NAD(+) ⇌ 2 H(+) + NADH(2-) + 4-aminobutanoate  (intracellular)
   Genes: Mesci_0148 or Mesci_0274 or Mesci_1990 or Mesci_5394

45. 4-(Glutamylamino)butanoate amidohydrolase, EC 3.5.1.94
   4-(L-gamma-glutamylamino)butanoate + H2O ⇌ 4-aminobutanoate + L-glutamate  (intracellular)
   Genes: MetaCyc_GHQ5_348_MONOMER

46. L-Glutamate:NADP+ oxidoreductase (deaminating), EC 1.4.1.13, 1.4.1.2, 1.4.1.3, 1.4.1.4
   H2O + NADP(+) + L-glutamate ⇌ H(+) + NH4(+) + 2-oxoglutarate + NADPH  (intracellular)
   Genes: Mesci_1149 or Mesci_1877 or Mesci_1878 or Mesci_2249 or Mesci_3085 or Mesci_6223 or MetaCyc_GHQ5_1905_MONOMER

47. N2-succinyl-L-ornithine:2-oxoglutarate 5-aminotransferase, EC 2.6.1.81
   N(2)-succinyl-L-ornithinate(1-) + 2-oxoglutarate ⇌ N-succinyl-L-glutamic 5-semialdehyde(2-) + L-glutamate  (intracellular)
   Genes: MetaCyc_GHQ5_6050_MONOMER

48. N-succinyl-L-glutamate amidohydrolase, EC 3.5.1.96
   succinate(2-) + L-glutamate ⇌ N-(3-carboxylatopropanoyl)-L-glutamate(3-) + H2O  (intracellular)
   Genes: MetaCyc_GHQ5_2130_MONOMER or MetaCyc_GHQ5_2650_MONOMER or MetaCyc_GHQ5_5778_MONOMER

49. N-succinyl-L-glutamate 5-semialdehyde:NAD+ oxidoreductase, EC 1.2.1.71
   2 H(+) + NADH(2-) + N-(3-carboxylatopropanoyl)-L-glutamate(3-) ⇌ N-succinyl-L-glutamic 5-semialdehyde(2-) + H2O + NAD(+)  (intracellular)
   Genes: MetaCyc_GHQ5_6281_MONOMER or MetaCyc_GHQ5_6313_MONOMER or MetaCyc_GHQ5_6339_MONOMER or MetaCyc_GHQ5_150_MONOMER or MetaCyc_GHQ5_276_MONOMER or MetaCyc_GHQ5_695_MONOMER or MetaCyc_GHQ5_706_MONOMER or MetaCyc_GHQ5_1086_MONOMER or MetaCyc_GHQ5_1198_MONOMER or MetaCyc_GHQ5_1866_MONOMER or MetaCyc_GHQ5_1885_MONOMER or MetaCyc_GHQ5_2017_MONOMER or MetaCyc_GHQ5_2529_MONOMER or MetaCyc_GHQ5_2643_MONOMER or MetaCyc_GHQ5_2665_MONOMER or MetaCyc_GHQ5_2762_MONOMER or MetaCyc_GHQ5_5448_MONOMER or MetaCyc_GHQ5_5456_MONOMER or MetaCyc_GHQ5_5747_MONOMER or MetaCyc_GHQ5_5825_MONOMER

50. N4-Acetylaminobutanal:NAD+ oxidoreductase, EC 1.2.1.3
   2 H(+) + NADH(2-) + 4-acetamidobutanoate ⇌ 4-acetamidobutanal + H2O + NAD(+)  (intracellular)
   Genes: Mesci_0274 or Mesci_1990 or Mesci_5394 or MetaCyc_GHQ5_6281_MONOMER or MetaCyc_GHQ5_6313_MONOMER or MetaCyc_GHQ5_6339_MONOMER or MetaCyc_GHQ5_150_MONOMER or MetaCyc_GHQ5_276_MONOMER or MetaCyc_GHQ5_695_MONOMER or MetaCyc_GHQ5_706_MONOMER or MetaCyc_GHQ5_1086_MONOMER or MetaCyc_GHQ5_1198_MONOMER or MetaCyc_GHQ5_1866_MONOMER or MetaCyc_GHQ5_1885_MONOMER or MetaCyc_GHQ5_2017_MONOMER or MetaCyc_GHQ5_2529_MONOMER or MetaCyc_GHQ5_2643_MONOMER or MetaCyc_GHQ5_2665_MONOMER or MetaCyc_GHQ5_2762_MONOMER or MetaCyc_GHQ5_5448_MONOMER or MetaCyc_GHQ5_5456_MONOMER or MetaCyc_GHQ5_5747_MONOMER or MetaCyc_GHQ5_5825_MONOMER

51. N-Acetylputrescine:oxygen oxidoreductase(deaminating)(flavin-containing), EC 1.4.3.4
   H(+) + NH4(+) + 4-acetamidobutanal + hydrogen peroxide ⇌ H(+) + N-acetylputrescinium + H2O + dioxygen  (intracellular)
   Genes: Mesci_0946 or Mesci_1447

52. N-Acetylputrescine acetylhydrolase, EC 3.5.1.62
   putrescine + acetate ⇌ N-acetylputrescinium + H2O  (intracellular)
   Genes: Mesci_2847

53. glutamate putrescine ligase, EC 6.3.1.11
   H(+) + gamma-L-glutamylputrescinium(1+) + ADP + phosphate ⇌ putrescine + ATP + L-glutamate  (intracellular)
   Genes: MetaCyc_GHQ5_1097_MONOMER or MetaCyc_GHQ5_2443_MONOMER or MetaCyc_GHQ5_5242_MONOMER

54. putrescine:pyruvate aminotransferase, EC 2.6.1.-
   putrescine + pyruvate ⇌ L-alanine zwitterion + 4-ammoniobutanal  (intracellular)
   Genes: Mesci_3398

55. L-arginine:pyruvate aminotransferase, EC 2.6.1.84
   pyruvate + L-argininium(1+) ⇌ 5-guanidino-2-oxopentanoate + L-alanine zwitterion  (intracellular)
   Genes: Mesci_3330

56. L-ornithine ammonia-lyase (cyclizing; L-proline-forming), EC 4.3.1.12
   L-ornithinium(1+) ⇌ L-proline + NH4(+)  (intracellular)
   Genes: Mesci_1736 or Mesci_2494 or Mesci_2506 or Mesci_5621 or MetaCyc_GHQ5_1761_MONOMER or MetaCyc_GHQ5_2526_MONOMER or MetaCyc_GHQ5_2538_MONOMER or MetaCyc_GHQ5_5683_MONOMER

57. Creatinine iminohydrolase, EC 3.5.4.1, 3.5.4.21
   H(+) + creatinine + H2O ⇌ NH4(+) + N-methylhydantoin  (intracellular)
   Genes: Mesci_0163 or Mesci_3325

58. N-Methylimidazolidine-2,4-dione amidohydrolase (ATP-hydrolysing), EC 3.5.2.14
   2 H(+) + N-carbamoylsarcosinate + ADP + phosphate ⇌ N-methylhydantoin + 2 H2O + ATP  (intracellular)
   Genes: Mesci_0255 or Mesci_0697 or Mesci_0698 or Mesci_2574 or Mesci_2575 or Mesci_5418 or Mesci_5419

59. 1-Pyrroline-4-hydroxy-2-carboxylate aminohydrolase (decyclizing), EC 3.5.4.22
   H(+) + 4-hydroxy-1-pyrroline-2-carboxylate + H2O ⇌ NH4(+) + 2,5-dioxopentanoate  (intracellular)
   Genes: MetaCyc_GHQ5_1240_MONOMER

60. urea-1-carboxylate amidohydrolase, EC 3.5.1.54
   3 H(+) + urea-1-carboxylate + H2O ⇌ 2 CO(2) + 2 NH4(+)  (intracellular)
   Genes: MetaCyc_GHQ5_6295_MONOMER or MetaCyc_GHQ5_5467_MONOMER

61. L-proline:(acceptor) oxidoreductase, EC 1.5.99.8
   H(+) + AH2 + (S)-1-pyrroline-5-carboxylate ⇌ L-proline + an oxidized electron acceptor  (intracellular)
   Genes: Mesci_3431 or Mesci_2392

62. R00135, EC 3.4.11.5
   H2O + a peptide ⇌ L-proline + a peptide  (intracellular)
   Genes: Mesci_3948 or Mesci_4793

63. proline racemase, EC 5.1.1.4
   D-proline zwitterion ⇌ L-proline  (intracellular)
   Genes: MetaCyc_GHQ5_179_MONOMER or MetaCyc_GHQ5_6291_MONOMER

64. Creatine amidinohydrolase, EC 3.5.3.3
   H2O + creatine zwitterion ⇌ urea + sarcosine  (intracellular)
   Genes: MetaCyc_GHQ5_4453_MONOMER

65. Carbamoyl-phosphate:L-ornithine carbamoyltransferase, EC 2.1.3.3
   H(+) + L-citrulline zwitterion + phosphate ⇌ L-ornithinium(1+) + carbamoyl phosphate(2-)  (intracellular)
   Genes: MetaCyc_GHQ5_6049_MONOMER

66. ATP:N-acetyl-L-glutamate 5-phosphotransferase, EC 2.7.2.8
   ATP + N-acetyl-L-glutamate(2-) ⇌ N-acetyl-L-gamma-glutamyl phosphate(3-) + ADP  (intracellular)
   Genes: Mesci_0621 or MetaCyc_GHQ5_625_MONOMER

67. Creatinine amidohydrolase, EC 3.5.2.10
   creatinine + H2O ⇌ creatine zwitterion  (intracellular)
   Genes: Mesci_2612 or Mesci_3320 or MetaCyc_GHQ5_2644_MONOMER or MetaCyc_GHQ5_3358_MONOMER

Genes: Mesci_0527, Mesci_0530, Mesci_0533, MetaCyc_GHQ5_531_MONOMER, MetaCyc_GHQ5_534_MONOMER, MetaCyc_GHQ5_537_MONOMER, Mesci_0949, MetaCyc_GHQ5_956_MONOMER, Mesci_1561, MetaCyc_GHQ5_1573_MONOMER, Mesci_1149, Mesci_1877, Mesci_1878, Mesci_2249, Mesci_3085, Mesci_6223, MetaCyc_GHQ5_1157_MONOMER, Mesci_0358, Mesci_1090, Mesci_1839, Mesci_2412, Mesci_2489, Mesci_3662, Mesci_3664, Mesci_5156, Mesci_5180, Mesci_3563, MetaCyc_GHQ5_361_MONOMER, MetaCyc_GHQ5_2521_MONOMER, MetaCyc_GHQ5_3712_MONOMER, MetaCyc_GHQ5_1865_MONOMER, MetaCyc_GHQ5_3710_MONOMER, MetaCyc_GHQ5_5218_MONOMER, MetaCyc_GHQ5_6505_MONOMER, MetaCyc_GHQ5_247_MONOMER, MetaCyc_GHQ5_1905_MONOMER, MetaCyc_GHQ5_2304_MONOMER, MetaCyc_GHQ5_2320_MONOMER, MetaCyc_GHQ5_4219_MONOMER, MetaCyc_GHQ5_4910_MONOMER, MetaCyc_GHQ5_5217_MONOMER, MetaCyc_GHQ5_5437_MONOMER, MetaCyc_GHQ5_5466_MONOMER, MetaCyc_GHQ5_5833_MONOMER, MetaCyc_GHQ5_1904_MONOMER, MetaCyc_GHQ5_3606_MONOMER, MetaCyc_GHQ5_5421_MONOMER, Mesci_3431, MetaCyc_GHQ5_3471_MONOMER, Mesci_0477, Mesci_5620, MetaCyc_GHQ5_480_MONOMER, MetaCyc_GHQ5_3779_MONOMER, MetaCyc_GHQ5_5682_MONOMER, Mesci_1595, MetaCyc_GHQ5_1608_MONOMER, Mesci_0621, MetaCyc_GHQ5_625_MONOMER, Mesci_4441, MetaCyc_GHQ5_4496_MONOMER, Mesci_5987, MetaCyc_GHQ5_6050_MONOMER, Mesci_2377, Mesci_2635, Mesci_5240, MetaCyc_GHQ5_2408_MONOMER, MetaCyc_GHQ5_2667_MONOMER, MetaCyc_GHQ5_3453_MONOMER, MetaCyc_GHQ5_5302_MONOMER, Mesci_2392, MetaCyc_GHQ5_2423_MONOMER, Mesci_3948, Mesci_4793, Mesci_3711, Mesci_1899, Mesci_0255, Mesci_0697, Mesci_0698, Mesci_2574, Mesci_2575, Mesci_5418, Mesci_5419, Mesci_3330, Mesci_0900, Mesci_1752, Mesci_1912, Mesci_2684, Mesci_5735, MetaCyc_GHQ5_906_MONOMER, MetaCyc_GHQ5_1683_MONOMER, MetaCyc_GHQ5_1777_MONOMER, MetaCyc_GHQ5_1939_MONOMER, MetaCyc_GHQ5_2716_MONOMER, MetaCyc_GHQ5_3621_MONOMER, MetaCyc_GHQ5_5797_MONOMER, Mesci_0570, Mesci_3731, Mesci_4440, MetaCyc_GHQ5_574_MONOMER, MetaCyc_GHQ5_4495_MONOMER, Mesci_4769, MetaCyc_GHQ5_4828_MONOMER, Mesci_1913, Mesci_3129, MetaCyc_GHQ5_1940_MONOMER, Mesci_1210, MetaCyc_GHQ5_1219_MONOMER, Mesci_1211, MetaCyc_GHQ5_1220_MONOMER, Mesci_1091, Mesci_2410, MetaCyc_GHQ5_1098_MONOMER, Mesci_3398, Mesci_0148, Mesci_0274, Mesci_1990, Mesci_5394, Mesci_2847, Mesci_0946, Mesci_1447, MetaCyc_GHQ5_6281_MONOMER, MetaCyc_GHQ5_6313_MONOMER, MetaCyc_GHQ5_6339_MONOMER, MetaCyc_GHQ5_150_MONOMER, MetaCyc_GHQ5_276_MONOMER, MetaCyc_GHQ5_695_MONOMER, MetaCyc_GHQ5_706_MONOMER, MetaCyc_GHQ5_1086_MONOMER, MetaCyc_GHQ5_1198_MONOMER, MetaCyc_GHQ5_1866_MONOMER, MetaCyc_GHQ5_1885_MONOMER, MetaCyc_GHQ5_2017_MONOMER, MetaCyc_GHQ5_2529_MONOMER, MetaCyc_GHQ5_2643_MONOMER, MetaCyc_GHQ5_2665_MONOMER, MetaCyc_GHQ5_2762_MONOMER, MetaCyc_GHQ5_5448_MONOMER, MetaCyc_GHQ5_5456_MONOMER, MetaCyc_GHQ5_5747_MONOMER, MetaCyc_GHQ5_5825_MONOMER, Mesci_1736, Mesci_2494, Mesci_2506, Mesci_5621, MetaCyc_GHQ5_1761_MONOMER, MetaCyc_GHQ5_2526_MONOMER, MetaCyc_GHQ5_2538_MONOMER, MetaCyc_GHQ5_5683_MONOMER, Mesci_2612, Mesci_3320, MetaCyc_GHQ5_2644_MONOMER, MetaCyc_GHQ5_3358_MONOMER, Mesci_1233, MetaCyc_GHQ5_1242_MONOMER, Mesci_0163, Mesci_3325, MetaCyc_GHQ5_6049_MONOMER, MetaCyc_GHQ5_2130_MONOMER, MetaCyc_GHQ5_2650_MONOMER, MetaCyc_GHQ5_5778_MONOMER, MetaCyc_GHQ5_4453_MONOMER, MetaCyc_GHQ5_1240_MONOMER, MetaCyc_GHQ5_179_MONOMER, MetaCyc_GHQ5_6291_MONOMER, MetaCyc_GHQ5_6295_MONOMER, MetaCyc_GHQ5_5467_MONOMER, MetaCyc_GHQ5_348_MONOMER, MetaCyc_GHQ5_1097_MONOMER, MetaCyc_GHQ5_2443_MONOMER, MetaCyc_GHQ5_5242_MONOMER